A KEGG organism pathway
Organism: Shigella flexneri 301 (serotype 2a) (Prokaryotes > Bacteria > Enterobacteria > Shigella)
Genes are placed on KEGG's reference pathway by orthology. The organism may not use every step.

[Reactions]
- Digalactosylceramide => Galactosylceramide. Digalactosylceramide + H2O <=> Galactosylceramide + D-Galactose (R04019, EC 3.2.1.22). Catalysed by alpha-galactosidase: melA (SF4104).
- alpha-D-Galactosyl-(1->4)-beta-D-galactosyl-(1->4)-beta-D-glucosyl-(1<->1)-ceramide => Lactosylceramide. alpha-D-Galactosyl-(1->4)-beta-D-galactosyl-(1->4)-beta-D-glucosyl-(1<->1)-ceramide + H2O <=> D-Galactose + Lactosylceramide (R03618, EC 3.2.1.22). Catalysed by alpha-galactosidase: melA.

This pathway is Sphingolipid metabolism - Shigella flexneri 301 (serotype 2a).
KEGG pathway sfl00600
Class: Metabolism > Lipid metabolism
